Valine, leucine and isoleucine degradation in Staphylococcus lentus F1142
Subsystem of EMBL GEMs Staphylococcus lentus F1142, a genome-scale metabolic model of Staphylococcus lentus F1142. It holds 7 reactions and 5 genes.
The model file names no subsystems; reactions are grouped by the subsystem or pathway that their identifiers have in BiGG, VMH, KEGG or MetaCyc, so a group may be only a fragment of its pathway.

1. 3-hydroxyacyl-CoA dehydratase (3-hydroxyisobutyryl-CoA) (mitochondria), EC 4.2.1.17
   H2O + 2-Methylprop-2-enoyl-CoA -> (S)-3-Hydroxyisobutyryl-CoA  (cytosol)

2. 2 Methylprop 2 enoyl CoA  2 Methylbut 2 enoyl CoA, EC 4.2.1.17
   H2O + Trans-2-Methylbut-2-enoyl-CoA <-> (S)-3-Hydroxy-2-methylbutyryl-CoA  (cytosol)
   Genes: WP_017000522.1

3. 3 hydroxyacyl CoA dehydrogenase  2 Methylacetoacetyl CoA, EC 1.1.1.35
   NAD+ + (S)-3-Hydroxy-2-methylbutyryl-CoA <-> H+ + NADH + 2-Methyl-3-acetoacetyl-CoA  (cytosol)

4. 2-Methylacetyl-CoA thiolase, EC 2.3.1.9
   CoA + 2-Methyl-3-acetoacetyl-CoA -> Acetyl-CoA + Propanoyl-CoA  (cytosol)
   Genes: WP_016998934.1

5. 2-oxoisovalerate dehydrogenase (acylating; 4-methyl-2-oxopentaoate), EC 1.2.1.25
   4-Methyl-2-oxopentanoate + CoA + NAD+ -> CO2 + NADH + Isovaleryl-CoA  (cytosol)
   Genes: ACNMOQ_RS06845 and ACNMOQ_RS06850 and ACNMOQ_RS06855

6. 2-oxoisovalerate dehydrogenase (acylating; 3-methyl-2-oxobutanoate), EC 1.2.1.25
   3-Methyl-2-oxobutanoate + CoA + NAD+ -> CO2 + NADH + Isobutyryl-CoA  (cytosol)
   Genes: ACNMOQ_RS06845 and ACNMOQ_RS06850 and ACNMOQ_RS06855

7. 2-oxoisovalerate dehydrogenase (acylating; 3-methyl-2-oxopentanoate), EC 1.2.1.25
   (S)-3-Methyl-2-oxopentanoate + CoA + NAD+ -> CO2 + NADH + 2-Methylbutanoyl-CoA  (cytosol)
   Genes: ACNMOQ_RS06845 and ACNMOQ_RS06850 and ACNMOQ_RS06855

Genes: WP_017000522.1, WP_016998934.1, ACNMOQ_RS06845, ACNMOQ_RS06850, ACNMOQ_RS06855